# Cardiolipin Biosynthesis CL(20:2(11Z,14Z)/18:1(9Z)/18:0/20:2(11Z,14Z)) (PW326567)

Organism: Mus musculus
Category: Metabolic
Propagated by homology from PW242294

## Description
Cardiolipin (CL) is an important component of the inner mitochondrial membrane where it constitutes about 20% of the total lipid composition. It is essential for the optimal function of numerous enzymes that are involved in mitochondrial energy metabolism (Wikipedia). Cardiolipin biosynthesis occurs mainly in the mitochondria, but there also exists an alternative synthesis route for CDP-diacylglycerol that takes place in the endoplasmic reticulum. This second route may supplement this pathway. All membrane-localized enzymes are coloured dark green in the image. First, dihydroxyacetone phosphate (or glycerone phosphate) from glycolysis is used by the cytosolic enzyme glycerol-3-phosphate dehydrogenase [NAD(+)] to synthesize sn-glycerol 3-phosphate. Second, the mitochondrial outer membrane enzyme glycerol-3-phosphate acyltransferase esterifies an acyl-group to the sn-1 position of sn-glycerol 3-phosphate to form 1-acyl-sn-glycerol 3-phosphate (lysophosphatidic acid or LPA). Third, the enzyme 1-acyl-sn-glycerol-3-phosphate acyltransferase converts LPA into phosphatidic acid (PA or 1,2-diacyl-sn-glycerol 3-phosphate) by esterifying an acyl-group to the sn-2 position of the glycerol backbone. PA is then transferred to the inner mitochondrial membrane to continue cardiolipin synthesis. Fourth, magnesium-dependent phosphatidate cytidylyltransferase catalyzes the conversion of PA into CDP-diacylglycerol. Fifth, CDP-diacylglycerol--glycerol-3-phosphate 3-phosphatidyltransferase synthesizes phosphatidylglycerophosphate (PGP). Sixth, phosphatidylglycerophosphatase and protein-tyrosine phosphatase dephosphorylates PGP to form phosphatidylglycerol (PG). Last, cardiolipin synthase catalyzes the synthesis of cardiolipin by transferring a phosphatidyl group from a second CDP-diacylglycerol to PG. It requires a divalent metal cation cofactor.

## Reactions among these elements
1. Dihydroxyacetone phosphate + NADH => Glycerol 3-phosphate + NAD; catalysed by Glycerol-3-phosphate dehydrogenase [NAD(+)], cytoplasmic (Gpd1)
2. Eicosadienoyl-CoA + Glycerol 3-phosphate => Coenzyme A + LysoPA(20:2(11Z,14Z)/0:0); catalysed by Glycerol-3-phosphate acyltransferase (Gpam)

## Proteins
Glycerol-3-phosphate dehydrogenase [NAD(+)], cytoplasmic (Gpd1, P13707); Glycerol-3-phosphate dehydrogenase [NAD(+)], cytoplasmic (Gpd1, Q5DTS5); 1-Acyl-sn-glycerol-3-phosphate acyltransferase epsilon (Agpat5, Q9D1E8); 1-acyl-sn-glycerol-3-phosphate acyltransferase epsilon (Agpat5, Q8CGN6); Phosphatidate cytidylyltransferase 2 (Cds2, Q99L43); Phosphatidate cytidylyltransferase 2 (Cds2, Q6NSU1); CDP-diacylglycerol--glycerol-3-phosphate 3-phosphatidyltransferase, mitochondrial (Pgs1, Q8BHF7); CDP-diacylglycerol--glycerol-3-phosphate 3-phosphatidyltransferase, mitochondrial (Pgs1, Q8R4R7); Phosphatidylglycerophosphatase and protein-tyrosine phosphatase 1 (Ptpmt1, Q66GT5); Phosphatidylglycerophosphatase and protein-tyrosine phosphatase 1 (Ptpmt1, Q9D622); Glycerol-3-phosphate acyltransferase; Cardiolipin synthase

## Genes in the diagram
Gpam, Crls1

## Metabolites
Coenzyme A; Cytidine monophosphate; Cytidine triphosphate; Dihydroxyacetone phosphate; Eicosadienoyl-CoA; Glycerol 3-phosphate; Hydrogen Ion; LysoPA(20:2(11Z,14Z)/0:0); NAD; NADH; Oleoyl-CoA; PA(20:2(11Z,14Z)/18:1(9Z)); PG(16:0/16:0); Phosphate; Pyrophosphate; Water